One subsystem of AGORA 1.03 Bacteroides cellulosilyticus DSM 14838, a genome-scale metabolic model of Bacteroides cellulosilyticus DSM 14838: 30 reactions and 16 genes.

1. Cobinamide adenyltransferase, EC 2.5.1.17
   ATP + Cobinamide + H+ <-> Adenosyl cobinamide + triphosphate(5-)  (cytosol)
   Genes: 537012.5.peg.2332 or 537012.5.peg.4092

2. Adenosyl cobinamide kinase, EC 2.7.1.156
   Adenosyl cobinamide + ATP -> Adenosyl cobinamide phosphate + ADP + H+  (cytosol)
   Genes: 537012.5.peg.4105

3. Adenosyl cobinamide phosphate guanyltransferase, EC 2.7.7.62
   Adenosyl cobinamide phosphate + GTP + H+ -> Adenosine-GDP-cobinamide + Diphosphate  (cytosol)
   Genes: 537012.5.peg.4105

4. Adenosylcobalamin 5-phosphate synthase, EC 2.7.8.26
   Adenosine-GDP-cobinamide + N1-(alpha-D-ribosyl)-5,6-dimethylbenzimidazole -> Adenosylcobalamin + GMP + H+  (cytosol)
   Genes: 537012.5.peg.4103

5. cob(I)alamin adenosyltransferase, EC 2.5.1.17
   ATP + Cob(I)alamin + H+ <-> Adenosylcobalamin + triphosphate(5-)  (cytosol)
   Genes: 537012.5.peg.2332 or 537012.5.peg.4092

6. Adenosyl cobinamide kinase (GTP)
   Adenosyl cobinamide + GTP -> Adenosyl cobinamide phosphate + GDP + H+  (cytosol)
   Genes: 537012.5.peg.4105

7. precorrin-3B C17-methyltransferase, EC 2.1.1.131
   S-Adenosyl-L-methionine + Precorrin 3B -> S-Adenosyl-L-homocysteine + 3 H+ + Precorrin 4  (cytosol)
   Genes: 537012.5.peg.4071

8. precorrin-6A reductase, EC 1.3.1.54
   H+ + NADPH + Precorrin 6A -> NADP+ + Precorrin 6B  (cytosol)
   Genes: 537012.5.peg.4067

9. precorrin-6Y C5,15-methyltransferase (decarboxylating), EC 2.1.1.132
   2 S-Adenosyl-L-methionine + Precorrin 6B -> 2 S-Adenosyl-L-homocysteine + CO2 + 2 H+ + Precorrin 8  (cytosol)
   Genes: 537012.5.peg.4070 or 537012.5.peg.4070

10. precorrin-8X methylmutase, EC 5.4.99.61
   H+ + Precorrin 8 -> Hydrogenobyrinate  (cytosol)
   Genes: 537012.5.peg.4071

11. Hydrogenobyrinate  <=> Hydrogenobyrinate a,c diamide
   2 ATP + 2 L-glutamine + H2O + Hydrogenobyrinate -> 2 ADP + 2 L-glutamate(1-) + H+ + Hydrogenobyrinate a,c diamide + Diphosphate  (cytosol)
   Genes: 537012.5.peg.4091

12. alpha-ribazole 5-phosphate phosphatase, EC 3.1.3.73
   N1-(5-Phospho-alpha-D-ribosyl)-5,6-dimethylbenzimidazole + H2O -> phosphate + N1-(alpha-D-ribosyl)-5,6-dimethylbenzimidazole  (cytosol)
   Genes: 537012.5.peg.4102

13. threonine-phosphate decarboxylase
   H+ + L-Threonine O-3-phosphate -> D-1-Aminopropan-2-ol O-phosphate + CO2  (cytosol)
   Genes: 537012.5.peg.4097

14. adenosylcobinamide-phosphate synthase, EC 6.3.1.10
   adenosyl-cobyric acid + D-1-Aminopropan-2-ol O-phosphate + ATP -> Adenosyl cobinamide phosphate + ADP + H+ + phosphate  (cytosol)
   Genes: 537012.5.peg.4098

15. uroporphyrinogen methyltransferase, EC 2.1.1.107
   2 S-Adenosyl-L-methionine + Uroporphyrinogen III -> 2 S-Adenosyl-L-homocysteine + dihydrosirohydrochlorin + H+  (cytosol)

16. precorrin-2 C20-methyltransferase, EC 2.1.1.130
   S-Adenosyl-L-methionine + dihydrosirohydrochlorin -> S-Adenosyl-L-homocysteine + H+ + Precorrin 3 A  (cytosol)
   Genes: 537012.5.peg.4051

17. sirohydrochlorin dehydrogenase (NAD), EC 1.3.1.76
   dihydrosirohydrochlorin + NAD+ -> H+ + NADH + sirohydrochlorin  (cytosol)

18. sirohydrochlorin cobaltochelatase, irreversible
   Co2+ + sirohydrochlorin -> cobalt-precorrin 2 + H+  (cytosol)
   Genes: 537012.5.peg.4072 or 537012.5.peg.4079 or 537012.5.peg.4083

19. precorrin-2 C20-methyltransferase, EC 2.1.1.151
   S-Adenosyl-L-methionine + cobalt-precorrin 2 -> S-Adenosyl-L-homocysteine + cobalt-precorrin 3 + H+  (cytosol)
   Genes: 537012.5.peg.4051

20. precorrin-3B C17-methyltransferase, EC 2.1.1.131
   S-Adenosyl-L-methionine + cobalt-precorrin 3 -> S-Adenosyl-L-homocysteine + cobalt-precorrin 4  (cytosol)
   Genes: 537012.5.peg.4071

21. precorrin-4 C11-methyltransferase, EC 2.1.1.133
   S-Adenosyl-L-methionine + cobalt-precorrin 4 -> S-Adenosyl-L-homocysteine + cobalt-precorrin 5 + H+  (cytosol)
   Genes: 537012.5.peg.4071

22. precorrin-5 C1-methyltransferase, EC 2.1.1.-
   S-Adenosyl-L-methionine + cobalt-precorrin 5 + H2O -> acetaldehyde + S-Adenosyl-L-homocysteine + cobalt-precorrin 6 + H+  (cytosol)
   Genes: 537012.5.peg.4067

23. precorrin-6A reductase, EC 1.3.1.54
   cobalt-precorrin 6 + H+ + NADPH -> cobalt-dihydro-precorrin 6 + NADP+  (cytosol)
   Genes: 537012.5.peg.4067

24. precorrin-6Y C5,15-methyltransferase (decarboxylating), EC 2.1.1.132
   2 S-Adenosyl-L-methionine + cobalt-dihydro-precorrin 6 -> 2 S-Adenosyl-L-homocysteine + CO2 + cobalt-precorrin 8 + H+  (cytosol)
   Genes: 537012.5.peg.4070

25. precorrin-8X methylmutase, EC 5.4.99.60
   cobalt-precorrin 8 <-> Cobyrinate  (cytosol)
   Genes: 537012.5.peg.4071

26. Cob(II)yrinate a,c-diamide synthase (glutamine-hydrolysing)
   2 ATP + Cobyrinate + 2 L-glutamine + H2O -> 2 ADP + Cob(II)yrinate a,c diamide + 2 L-glutamate(1-) + H+ + Diphosphate  (cytosol)
   Genes: 537012.5.peg.4091

27. cob(II)yrinic acid a,c-diamide reductase
   2 Cob(II)yrinate a,c diamide + NADH -> 2 Cob(I)yrinate a,c diamide + H+ + NAD+  (cytosol)
   Genes: 537012.5.peg.4091

28. cob(I)yrinic acid a,c-diamide adenosyltransferase, EC 2.5.1.17
   ATP + Cob(I)yrinate a,c diamide + H+ -> Adenosyl cobyrinate diamide + triphosphate(5-)  (cytosol)
   Genes: 537012.5.peg.2332 or 537012.5.peg.4092

29. adenosylcobyric acid synthase (glutamine-hydrolysing), EC 6.3.5.10
   Adenosyl cobyrinate diamide + 4 ATP + 4 L-glutamine + 4 H2O -> adenosyl-cobyric acid + 4 ADP + 4 L-glutamate(1-) + 4 H+ + 4 phosphate  (cytosol)
   Genes: 537012.5.peg.4096

30. adenosylcobinamide-phosphate synthase, EC 6.3.1.10
   adenosyl-cobyric acid + 1-Aminopropan-2-ol + ATP -> Adenosyl cobinamide + ADP + H+ + phosphate  (cytosol)
   Genes: 537012.5.peg.4098

Subsystem: Vitamin B12 metabolism